testTissueModel (opencobra/cobratoolbox): Exchange and demand reactions
Organism: Homo sapiens
431 reactions.

Boundary reactions, nucleus, leaves the system: 13-cis-oxo-retinoic acid; 13-cis-retinoate; dATP; dCTP; dGTP; dTTP; 4 hydroxy retinoic acid; 4-oxo-retonoic acid.

Boundary reactions, lysosome, leaves the system: protein-linked asparagine residue (N-glycosylation site); protein-linked serine or threonine residue (O-glycosylation site); protein-linked serine residue (glycosaminoglycan attachment site).

Boundary reactions, cytosol, leaves the system: alpha-Tocopherol; alpha-Tocotrienol; beta-tocopherol; 2-keto-3-deoxy-D-glycero-D-galactononic acid; Melanin; Spermine; gamma-Tocopherol.

Boundary reactions, mitochondrion, leaves the system: dATP; dCTP; dGTP; dTTP.

Boundary reactions, Golgi apparatus, leaves the system: disialyl-T antigen; sialyl-Tn antigen.

Boundary reactions, endoplasmic reticulum, leaves the system: Ethanolamine phosphate; glycophosphatidylinositol (GPI) signal sequence (C-terminal peptide).

Boundary reactions, extracellular space, both ways: 10-formyltetrahydrofolate-[Glu](5); 10-formyltetrahydrofolate-[Glu](6); 10-formyltetrahydrofolate-[Glu](7); 10-Formyltetrahydrofolate; fatty acid 11-cis-retinol; 13-cis-retinoyl glucuronide; 1 acyl phosphoglycerol; 1-Methylnicotinamide; 24R,25-Dihyoxyvitamin D2; 24R,25-Dihydroxyvitamin D3; 2,4 dihydroxy nitrophenol; 25-Hydroxyvitamin D2; 25-Hydroxyvitamin D3; 2-Hydroxybutyrate; 2-Methylcitrate; 3,4-Dihydroxyphenylethyleneglycol; 3,4-Dihydroxy-L-phenylalanine; 3',5'-Cyclic GMP; D-3-Amino-isobutanoate; L-3-Amino-isobutanoate; 3-Methylimidazoleacetic acid; 4-Aminobutanoate; 4 hydroxy debrisoquine; 4-Hydroxyphenylacetate; 4 hydroxy tolbutamide; 4-Nitrophenol; 4-Nitrophenyl sulfate; 4-Pyridoxate; 5alpha-Dihydrotestosterone; 5alpha-Dihydrotestosterone glucuronide; 5alpha-Dihydrotestosterone sulfate; pentaglutamyl folate (DHF); 5-Formyltetrahydrofolate; 5 hydroxy omeprazole; 5-Hydroxy-L-tryptophan; 5-Methyltetrahydrofolate; pentaglutamyl folate (THF); haxglutamyl folate (DHF); 6 beta hydroxy testosterone; hexaglutamyl folate (THF); heptaglutamyl folate (DHF); heptaglutamyl folate (THF); fatty acid 9-cis-retinol; clupanodonic acid; L-Cystine; R total 2 position; R total 3 position; R total; Tyr-194 of apo-glycogenin protein (primer for glycogen synthesis); L-Arabinitol; Acetate; Acetoacetate; Acetaldehyde; Acetone; Type IIIA glycolipid; Type IIIAb; N-Acetyl-D-glucosamine; Acetylcholine; sialyl (1,3) sialyl (2,6) galactosylgloboside (homo sapiens); sialyl (2,3) sialyl (2,6) galactosylgloboside (homo sapiens); 3',8'-LD1; disialyl galactosylgloboside (homo sapiens); VI3NeuAc-nLc6Cer; Adenine; Adenosine; ADP; ADPribose 2'-phosphate; ADPribose; adrenic acid; Adrenaline; aflatoxin B1; Etiocholan-3alpha-ol-17-one 3-glucuronide; 1-alkyl 2-lysoglycerol 3-phosphocholine; 2-Oxoglutarate; beta-Alanine; D-Alanine; L-Alanine; Aldosterone; AMP; Androsterone; androsterone glucuronide; Antipyrene c; alpha-Pinene-oxide; (+)-alpha-Pinene; 20alpha-Hydroxyprogesterone; Aquacob(III)alamin; L-Arabinose; Arachidic acid; arachidonic acid; L-Arginine; L-Ascorbate; L-Asparagine; D-Aspartate; L-Aspartate; ATP; alpha-Tocopherol; alpha-Tocotrienol; (R)-3-Hydroxybutanoate; Bilirubin beta-diglucuronide; Bilirubin monoglucuronide; Bilirubin; Biocytin; Biotin; Butyrate (n-C4:0); beta-tocopherol; Benzoate; Calcium; cAMP; beta-Carotene; (E)-carveol; Calcitroic acid (D3); Cys-Gly; Choline; Cholate; Cholesterol; chitin; Citrate; Chloride; CMP; CO2; Carbon monoxide; Coumarin; 2H-1-Benzopyran-2-one; Creatine; Ceramide 1-phosphate; L-Carnitine; cervonic acid, C22:6 n-3; Cytosine; chondroitin sulfate A (GalNAc4S-GlcA) proteoglycan; chondroitin sulfate B / dermatan sulfate (IdoA2S-GalNAc4S) proteoglycan; chondroitin sulfate C (GalNAc6S-GlcA) proteoglycan; chondroitin sulfate D (GlcNAc6S-GlcA2S) proteoglycan; chondroitin sulfate E (GalNAc4,6diS-GlcA) proteoglycan; Hydrogen cyanide; L-Cysteine; Cytidine; Deoxyadenosine; 5'-Deoxyadenosine; diacylglycerol (homo sapiens); docosa-4,7,10,13,16-pentaenoic acid (n-6); Deoxycytidine; Debrisoquine c; Chenodeoxyglycocholate; Deoxyguanosine; Dehydroascorbate; Dehydroepiandrosterone sulfate; 7,8-Dihydrofolate; Digalactosylceramidesulfate; Deoxyinosine; dihomo-gamma-linolenic acid (n-6); demethylated antipyrine.

Boundary reactions, extracellular space, both ways: 2,6 dimethylheptanoyl carnitine; Dopamine; Dopamine 3-O-sulfate; Deoxyribose; Deoxyuridine; 8,9 epxoy aflatoxin B1; Ebastine c; hydroxylated ebastine; eicosatetranoic acid; elaidic acid; estradiol glucuronide; 16-Glucuronide-estriol; estrone glucuronide; Estrone 3-sulfate; Ethanol; Fe2+; Fe3+; Folate; Formate; D-Fructose; III3Fuc-nLc6Cer; Lea glycolipid; L-Fucose; (Gal)2 (GalNAc)1 (Glc)1 (GlcNAc)1 (LFuc)2 (Cer)1; IV3-a-NeuAc,III3-a-Fuc-nLc4Cer; IV3-a-Neu5Ac,III4-a-Fuc-Lc4Cer; Ley glycolipid; V3Fuc,III3Fuc-nLc6Cer; (Gal)4 (Glc)1 (GlcNAc)3 (LFuc)3 (Cer)1; (Gal)3 (Glc)1 (GlcNAc)2 (LFuc)3 (Cer)1; Leb glycolipid; Lacto-N-fucopentaosyl III ceramide; (Gal)3 (Glc)1 (GlcNAc)1 (LFuc)2 (Cer)1; fucosyl galactosylgloboside (homo sapiens); D-Galactose; Gal-GlcNAc-Gal globoside (homo sapiens); (Gal)3 (Glc)1 (GlcNAc)1 (LFuc)1 (Cer)1; (Gal)4 (Glc)1 (GlcNAc)2 (LFuc)1 (Cer)1; (Gal)6 (Glc)1 (GlcNAc)3 (LFuc)2 (Cer)1; Gal-Gal-Gal-Gal-Gal-Glc-Cer (homo sapiens); D-Glucosamine; globoside (homo sapiens); glycocholate; GD1beta (homo sapiens); GD1c (homo sapiens); glycochenodeoxycholate; GDP; D-Glucose; L-Glutamine; L-Glutamate; 5-L-Glutamyl-L-alanine; Glycine; Glycine betaine; Glycerol; (S)-Glycerate; glycogen, structure 2 (glycogenin-1,6-{7[1,4-Glc], 4[1,4-Glc]}); glycogen, structure 4 (glycogenin-1,6-{2[1,4-Glc], [1,4-Glc]}); glycogen, structure 5 (glycogenin-2[1,4-Glc]); GMP; GP1c (homo sapiens); GP1c alpha (homo sapiens); GQ1b (homo sapiens); GQ1balpha (homo sapiens); Guanosine; GT1a (homo sapiens); Oxidized glutathione; Reduced glutathione; GTP; Guanine; Hydrogen peroxide; H2O; H+; hyaluronan; hyaluronan biosynthesis, precursor 1; Bicarbonate; hydroxy coumarin; Hexadecanoate (n-C16:0); Hexadecenoate (n-C16:1); 4,17 dihydroxy estradiol; hexacosanoate (n-C26:0); L-Histidine; Histamine; L-Homoserine; heptadecanoate; heparan sulfate proteoglycan; hydroxylated taxol; Hypoxanthine; Iodide; IDP; L-Isoleucine; IMP; myo-Inositol; Inosine; potassium; keratan sulfate I; keratan sulfate I, degradation product 1; keratan sulfate II (core 2-linked); keratan sulfate II (core 4-linked); D-Lactate; L-Lactate; Lactose; L-Leucine; Leukotriene C4; lignoceric acid; Limonene; Lipoate; linoelaidic acid (all trans C18:2); linoleic acid (all cis C18:2) n-6; alpha-Linolenic acid, C18:3, n-3; gamma-linolenic acid; lysophosphatidylcholine (homo sapiens); L-Lysine; monoacylglycerol 2 (homo sapiens); Maltose; Maltotriose; D-Mannose; Methanol; Metanephrine; 3-mercaptolactate-cysteine disulfide; L-Methionine; Methylglyoxal; N-Acetyl-beta-D-glucosaminyl-1,2-alpha-D-mannosyl-1,3-(N-acetyl-beta-D-glucosaminyl-1,2-alpha-D-mannosyl-1,6)-(N-acetyl-beta-D-glucosaminyl-1,4)-beta-D-mannosyl-1,4-N-acetyl-beta-D-glucosaminyl-R; Sodium; Nicotinate; Nicotinamide adenine dinucleotide; Nicotinamide adenine dinucleotide phosphate; Nicotinamide; Ammonium; Nifedipine c; Nitric oxide; Naphthalene; Norepinephrine; Sulfate derivative of norepinephrine; nervonic acid; O2; Superoxide anion; 9-O-Acetylated GD3 (homo sapiens); 9-O-Acetylated GT3 (homo sapiens); octadecanoate (n-C18:0); octadecenoate (n-C18:1); octanoate (n-C8:0); hydroxide ion; Omeprazole c; naphthalene epoxide; Ornithine; Oxalate; 1-alkyl 2-acteylglycerol 3-phosphocholine (homo sapiens); Phosphatidylcholine (homo sapiens); phosphatidylethanolamine (homo sapiens); Peptidyl-L-lysine.

Boundary reactions, extracellular space, both ways: Perillyl alcohol; phosphatidylglycerol (homo sapiens); L-Phenylalanine; alpha-N-Phenylacetyl-L-glutamine; Protoheme; Phylloquinone; phytanic acid; Phosphate; (R)-Pantothenate; Propionate (n-C3:0); D-Proline; L-Proline; Prostaglandin D2; Prostaglandin E1; Prostaglandin E2; Prostaglandin F2alpha; phosphatidylserine (homo sapiens); pentadecanoate; Pyridoxamine; Pyridoxal; Pyridoxine; Pyruvate; Ribitol; fatty acid retinol; 9-cis-retinol; Retinol; cis-11-retinol; Retinoate; retinoyl glucuronide; Retinyl palminate; Retinyl palminate; D-Ribose; Riboflavin; PA6; de-Fuc form of PA6; Sarcosine; Selenate; D-Serine; L-Serine; L-sulfolactate; Sulfate; sphingosylphosphorylcholine (homo sapiens); Sphinganine 1-phosphate; Sphingosine 1-phosphate; Serotonin; starch, structure 1 (1,6-{7[1,4-Glc], 4[1,4-Glc]}); starch, structure 2 (1,6-{2[1,4-Glc], [1,4-Glc]}); stearidonic acid C18:4, n-3; Succinate; Sucrose; triacylglycerol (homo sapiens); D-Tagatose; Taurine; paclitaxel; taurocholic acid; Thiocyanate; taurochenodeoxycholate; tetracosahexaenoic acid, n-3; tetracosapentaenoic acid, n-3; tetracosapentaenoic acid, n-6; tetracosatetraenoic acid n-6; 5,6,7,8-Tetrahydrofolate; Thiamin; Thiamin monophosphate; Thiamin triphosphate; L-Threonine; Thymine; Thymidine; L-Thyroxine; timnodonic acid C20:5, n-3; Tolbutamide c; Trehalose; Triiodothyronine; Triiodothyronine sulfate; L-Tryptophan; testosterone glucuronide; testosterone sulfate; Thiosulfate; tetradecanoate (n-C14:0); Thromboxane A2; Tyramine O-sulfate; L-Tyrosine; UDP; UMP; Uracil; Urate; Urea; Uridine; UTP; vaccenic acid; L-Valine; Vitamin D2; Vitamin D3; omega hydroxy dodecanoate (n-C12:0); omega hydroxy hexadecanoate (n-C16:0); w hydroxy testosterone; omega hydroxy tetradecanoate (n-C14:0); cholesterol ester (from FULLR2); cholesterol ester; 7-alpha,24(S)-Dihydroxycholesterol; 7-alpha,25-Dihydroxycholesterol; 7-alpha,27-Dihydroxycholesterol; D-Xylose; Xylitol; gamma-Tocopherol.